Pathway: Biosynthesis of cofactors - Tsukamurella pulmonis (part 2 of 2)
KEGG pathway tpul01240
Organism: Tsukamurella pulmonis (Prokaryotes > Bacteria > Actinomycetota > Tsukamurella)
Genes are placed on KEGG's reference pathway by orthology. The organism may not use every step.

Cobalamin biosynthesis, cobyrinate a,c-diamide => cobalamin (module M00122, partly present):
Step 2: Adenosyl cobyrinate a,c diamide => Adenosyl cobyrinate hexaamide. Adenosyl cobyrinate a,c diamide + 4 L-Glutamine + 4 ATP + 4 H2O <=> Adenosyl cobyrinate hexaamide + 4 L-Glutamate + 4 Orthophosphate + 4 ADP (R05225, EC 6.3.5.10). Catalysed by adenosylcobyric acid synthase: cobQ (TPB0596_29040).
Step 3: Adenosyl cobyrinate hexaamide => Adenosyl cobinamide. ATP + Adenosyl cobyrinate hexaamide + (R)-1-Aminopropan-2-ol <=> ADP + Orthophosphate + Adenosyl cobinamide (R07302, EC 6.3.1.10). Catalysed by adenosylcobinamide-phosphate synthase: cobD (TPB0596_17650).
Step 4: Adenosyl cobinamide => Adenosyl cobinamide phosphate. Reaction R05221 or R06558. No gene is listed for this step.
* Alternative to steps 3-4: Adenosyl cobyrinate hexaamide => Adenosyl cobinamide phosphate. Adenosyl cobyrinate hexaamide + D-1-Aminopropan-2-ol O-phosphate + ATP <=> Adenosyl cobinamide phosphate + ADP + Orthophosphate (R06529, EC 6.3.1.10). Catalysed by adenosylcobinamide-phosphate synthase: cobD.
Step 5: Adenosyl cobinamide phosphate => Adenosine-GDP-cobinamide. Reaction R05222. No gene is listed for this step.
Step 6: New starting compound: Dimethylbenzimidazole => N1-(5-Phospho-alpha-D-ribosyl)-5,6-dimethylbenzimidazole. Nicotinate D-ribonucleotide + Dimethylbenzimidazole <=> Nicotinate + N1-(5-Phospho-alpha-D-ribosyl)-5,6-dimethylbenzimidazole + H+ (R04148, EC 2.4.2.21). Catalysed by nicotinate-nucleotide--dimethylbenzimidazole phosphoribosyltransferase: TPB0596_18100.
Step 7: N1-(5-Phospho-alpha-D-ribosyl)-5,6-dimethylbenzimidazole => alpha-Ribazole. N1-(5-Phospho-alpha-D-ribosyl)-5,6-dimethylbenzimidazole + H2O <=> alpha-Ribazole + Orthophosphate (R04594, EC 3.1.3.73). Catalysed by ribonuclease H / adenosylcobalamin/alpha-ribazole phosphatase: TPB0596_17700.
Step 8: Adenosine-GDP-cobinamide + alpha-Ribazole => Cobamide coenzyme. Cobamide coenzyme + GMP <=> Adenosine-GDP-cobinamide + alpha-Ribazole (R05223, EC 2.7.8.26). Catalysed by adenosylcobinamide-GDP ribazoletransferase: cobS (TPB0596_18090).

De novo pyrimidine biosynthesis, glutamine (+ PRPP) => UMP (module M00051, partly present):
Step 1: L-Glutamine => Carbamoyl phosphate. 2 ATP + L-Glutamine + HCO3- + H2O <=> 2 ADP + Orthophosphate + L-Glutamate + Carbamoyl phosphate (R00575, EC 6.3.5.5). Catalysed by carbamoyl-phosphate synthase large subunit: carB (TPB0596_19200); carbamoyl-phosphate synthase small subunit: carA (TPB0596_19190).
Step 2: Carbamoyl phosphate => N-Carbamoyl-L-aspartate. Carbamoyl phosphate + L-Aspartate <=> Orthophosphate + N-Carbamoyl-L-aspartate (R01397, EC 2.1.3.2). Catalysed by aspartate carbamoyltransferase catalytic subunit: pyrB (TPB0596_19160).
Step 3: N-Carbamoyl-L-aspartate => (S)-Dihydroorotate. (S)-Dihydroorotate + H2O <=> N-Carbamoyl-L-aspartate (R01993, EC 3.5.2.3). Catalysed by dihydroorotase: pyrC (TPB0596_19170).
Step 4: (S)-Dihydroorotate => Orotate. (S)-Dihydroorotate + Quinone <=> Orotate + Hydroquinone (R01868, EC 1.3.5.2). Catalysed by dihydroorotate dehydrogenase: pyrD (TPB0596_24560).
Step 5: Orotate + 5-Phospho-alpha-D-ribose 1-diphosphate => Orotidine 5'-phosphate. Orotidine 5'-phosphate + Diphosphate <=> Orotate + 5-Phospho-alpha-D-ribose 1-diphosphate (R01870, EC 2.4.2.10). Catalysed by orotate phosphoribosyltransferase: pyrE (TPB0596_05260).
Step 6: Orotidine 5'-phosphate => UMP. Orotidine 5'-phosphate <=> UMP + CO2 (R00965, EC 4.1.1.23). Catalysed by orotidine-5'-phosphate decarboxylase: pyrF (TPB0596_19210).

Pimeloyl-ACP biosynthesis, BioC-BioH pathway, malonyl-ACP => pimeloyl-ACP (module M00572, partly present):
Step 1: Malonyl-[acyl-carrier protein] => Malonyl-[acp] methyl ester. Reaction R09543. No gene is listed for this step.
Step 2: Malonyl-[acp] methyl ester => 3-Ketoglutaryl-[acp] methyl ester. Malonyl-[acp] methyl ester + Malonyl-[acyl-carrier protein] <=> 3-Ketoglutaryl-[acp] methyl ester + CO2 + Acyl-carrier protein (R10115, EC 2.3.1.179). Catalysed by 3-oxoacyl-[acyl-carrier-protein] synthase II: TPB0596_37770.
Step 3: 3-Ketoglutaryl-[acp] methyl ester => 3-Hydroxyglutaryl-[acp] methyl ester. 3-Ketoglutaryl-[acp] methyl ester + NADPH + H+ <=> 3-Hydroxyglutaryl-[acp] methyl ester + NADP+ (R10116, EC 1.1.1.100). Catalysed by 3-oxoacyl-[acyl-carrier protein] reductase: TPB0596_03960, fabG_1 (TPB0596_27330), fabG_4 (TPB0596_37820), fabG-2 (TPB0596_44580).
Step 4: 3-Hydroxyglutaryl-[acp] methyl ester => Enoylglutaryl-[acp] methyl ester. 3-Hydroxyglutaryl-[acp] methyl ester <=> Enoylglutaryl-[acp] methyl ester + H2O (R10117, EC 4.2.1.59). Catalysed by 3-hydroxyacyl-[acyl-carrier-protein] dehydratase: TPB0596_37800.
Step 5: Enoylglutaryl-[acp] methyl ester => Glutaryl-[acp] methyl ester. Reaction R10118. No gene is listed for this step.
Step 6: Glutaryl-[acp] methyl ester => 3-Ketopimeloyl-[acp] methyl ester. Glutaryl-[acp] methyl ester + Malonyl-[acyl-carrier protein] <=> 3-Ketopimeloyl-[acp] methyl ester + CO2 + Acyl-carrier protein (R10119, EC 2.3.1.179). Catalysed by 3-oxoacyl-[acyl-carrier-protein] synthase II: TPB0596_37770.
Step 7: 3-Ketopimeloyl-[acp] methyl ester => 3-Hydroxypimeloyl-[acp] methyl ester. 3-Ketopimeloyl-[acp] methyl ester + NADPH + H+ <=> 3-Hydroxypimeloyl-[acp] methyl ester + NADP+ (R10120, EC 1.1.1.100). Catalysed by 3-oxoacyl-[acyl-carrier protein] reductase: TPB0596_03960, fabG_1, fabG_4, fabG-2.
Step 8: 3-Hydroxypimeloyl-[acp] methyl ester => Enoylpimeloyl-[acp] methyl ester. 3-Hydroxypimeloyl-[acp] methyl ester <=> Enoylpimeloyl-[acp] methyl ester + H2O (R10121, EC 4.2.1.59). Catalysed by 3-hydroxyacyl-[acyl-carrier-protein] dehydratase: TPB0596_37800.
Step 9: Enoylpimeloyl-[acp] methyl ester => Pimeloyl-[acyl-carrier protein] methyl ester. Reaction R10122. No gene is listed for this step.
Step 10: Pimeloyl-[acyl-carrier protein] methyl ester => Pimeloyl-[acyl-carrier protein]. Reaction R09725. No gene is listed for this step.

Thiamine biosynthesis, prokaryotes, AIR (+ DXP/glycine) => TMP/TPP (module M00895, partly present):
Step 1: Sulfur-carrier protein => Adenylyl-[sulfur-carrier protein]. Reaction R07459. No gene is listed for this step.
Step 2: Adenylyl-[sulfur-carrier protein] => Thiocarboxy-[sulfur-carrier protein]. Reaction R07461. No gene is listed for this step.
Step 3: New starting compound: Glycine => Iminoglycine. Glycine + Oxygen <=> Iminoglycine + Hydrogen peroxide (R07463, EC 1.4.3.19). Catalysed by glycine oxidase: TPB0596_40920.
Step 4: 1-Deoxy-D-xylulose 5-phosphate + Iminoglycine + Thiocarboxy-[sulfur-carrier protein] => 2-[(2R,5Z)-2-Carboxy-4-methylthiazol-5(2H)-ylidene]ethyl phosphate. 1-Deoxy-D-xylulose 5-phosphate + Iminoglycine + Thiocarboxy-[sulfur-carrier protein] <=> 2-[(2R,5Z)-2-Carboxy-4-methylthiazol-5(2H)-ylidene]ethyl phosphate + Sulfur-carrier protein + 2 H2O (R10247, EC 2.8.1.10). Catalysed by thiazole synthase: thiG (TPB0596_40900).
Step 5: 2-[(2R,5Z)-2-Carboxy-4-methylthiazol-5(2H)-ylidene]ethyl phosphate => 2-(2-Carboxy-4-methylthiazol-5-yl)ethyl phosphate. Reaction R09977. No gene is listed for this step.
Step 6: New starting compound: Aminoimidazole ribotide => 4-Amino-2-methyl-5-(phosphooxymethyl)pyrimidine. Aminoimidazole ribotide + S-Adenosyl-L-methionine <=> 4-Amino-2-methyl-5-(phosphooxymethyl)pyrimidine + 5'-Deoxyadenosine + L-Methionine + Formate + CO (R03472, EC 4.1.99.17). Catalysed by phosphomethylpyrimidine synthase: thiC (TPB0596_40770).
Step 7: 4-Amino-2-methyl-5-(phosphooxymethyl)pyrimidine => 4-Amino-5-hydroxymethyl-2-methylpyrimidine diphosphate. ATP + 4-Amino-2-methyl-5-(phosphooxymethyl)pyrimidine <=> ADP + 4-Amino-5-hydroxymethyl-2-methylpyrimidine diphosphate (R04509, EC 2.7.4.7). Catalysed by hydroxymethylpyrimidine/phosphomethylpyrimidine kinase: thiD_1 (TPB0596_40780), thiD_2 (TPB0596_40800).
Step 8: 4-Amino-5-hydroxymethyl-2-methylpyrimidine diphosphate + 2-(2-Carboxy-4-methylthiazol-5-yl)ethyl phosphate => Thiamin monophosphate. 4-Amino-5-hydroxymethyl-2-methylpyrimidine diphosphate + 2-(2-Carboxy-4-methylthiazol-5-yl)ethyl phosphate <=> Thiamin monophosphate + Diphosphate + CO2 (R10712, EC 2.5.1.3). Catalysed by thiamine-phosphate pyrophosphorylase: thiE (TPB0596_40930).
Step 9: Thiamin monophosphate => Thiamin diphosphate. ATP + Thiamin monophosphate <=> ADP + Thiamin diphosphate (R00617, EC 2.7.4.16). Catalysed by thiamine-monophosphate kinase: thiL (TPB0596_16400).

Pantothenate biosynthesis, valine/L-aspartate => pantothenate (module M00119, partly present):
Step 1: L-Valine <=> 3-Methyl-2-oxobutanoic acid. L-Valine + 2-Oxoglutarate <=> 3-Methyl-2-oxobutanoic acid + L-Glutamate (R01214, EC 2.6.1.42). Catalysed by branched-chain amino acid aminotransferase: TPB0596_18060.
Step 2: 3-Methyl-2-oxobutanoic acid => 2-Dehydropantoate. 5,10-Methylenetetrahydrofolate + 3-Methyl-2-oxobutanoic acid + H2O <=> Tetrahydrofolate + 2-Dehydropantoate (R01226, EC 2.1.2.11). Catalysed by 3-methyl-2-oxobutanoate hydroxymethyltransferase: panB (TPB0596_17780).
Step 3: 2-Dehydropantoate => (R)-Pantoate. Reaction R02472. No gene is listed for this step.
Step 4: New starting compound: L-Aspartate => beta-Alanine. L-Aspartate <=> beta-Alanine + CO2 (R00489, EC 4.1.1.11). Catalysed by aspartate 1-decarboxylase: panD (TPB0596_05890).
Step 5: (R)-Pantoate + beta-Alanine => Pantothenate. ATP + (R)-Pantoate + beta-Alanine <=> AMP + Diphosphate + Pantothenate (R02473, EC 6.3.2.1). Catalysed by pantoate--beta-alanine ligase: panC (TPB0596_05880).

Molybdenum cofactor biosynthesis, GTP => molybdenum cofactor (module M00880, partly present):
Step 1: GTP => (8S)-3',8-Cyclo-7,8-dihydroguanosine 5'-triphosphate. GTP + S-Adenosyl-L-methionine + Reduced acceptor <=> (8S)-3',8-Cyclo-7,8-dihydroguanosine 5'-triphosphate + 5'-Deoxyadenosine + L-Methionine + Acceptor (R09394, EC 4.1.99.22). Catalysed by GTP 3',8-cyclase: moaA (TPB0596_08360).
Step 2: (8S)-3',8-Cyclo-7,8-dihydroguanosine 5'-triphosphate => Precursor Z. (8S)-3',8-Cyclo-7,8-dihydroguanosine 5'-triphosphate + H2O <=> Precursor Z + Diphosphate (R11372, EC 4.6.1.17). Catalysed by cyclic pyranopterin monophosphate synthase: moaC (TPB0596_08300).
Step 3: Precursor Z => Molybdopterin. Precursor Z + 2 Thiocarboxy-[sulfur-carrier protein] <=> Molybdopterin + 2 Sulfur-carrier protein (R09395, EC 2.8.1.12). Catalysed by molybdopterin synthase catalytic subunit: moaE (TPB0596_08320).
Step 4: Molybdopterin => Adenylated molybdopterin. Reaction R09726. No gene is listed for this step.
Step 5: Adenylated molybdopterin => Molybdoenzyme molybdenum cofactor. Adenylated molybdopterin + Molybdate <=> Molybdoenzyme molybdenum cofactor + AMP + H2O (R09735, EC 2.10.1.1). Catalysed by molybdopterin molybdotransferase: TPB0596_09770, TPB0596_40480.

C1-unit interconversion, prokaryotes (module M00140, partly present):
Step 1: Tetrahydrofolate => 5,10-Methylenetetrahydrofolate. 5,10-Methylenetetrahydrofolate + Glycine + H2O <=> Tetrahydrofolate + L-Serine (R00945, EC 2.1.2.1). Catalysed by glycine hydroxymethyltransferase: glyA (TPB0596_35790).
Step 2: 5,10-Methylenetetrahydrofolate <=> 5,10-Methenyltetrahydrofolate. 5,10-Methylenetetrahydrofolate + NADP+ <=> 5,10-Methenyltetrahydrofolate + NADPH (R01220, EC 1.5.1.5). Catalysed by methylenetetrahydrofolate dehydrogenase (NADP+) / methenyltetrahydrofolate cyclohydrolase: folD_1 (TPB0596_00810), folD_2 (TPB0596_11520), TPB0596_20910.
Step 3: 5,10-Methenyltetrahydrofolate <=> 10-Formyltetrahydrofolate. 5,10-Methenyltetrahydrofolate + H2O <=> 10-Formyltetrahydrofolate + H+ (R01655, EC 3.5.4.9). Catalysed by methylenetetrahydrofolate dehydrogenase (NADP+) / methenyltetrahydrofolate cyclohydrolase: folD_1, folD_2, TPB0596_20910.
Step 4: 10-Formyltetrahydrofolate => Tetrahydrofolate. Reaction R00943. No gene is listed for this step.

Further reactions:
* Cobalt-sirohydrochlorin => Cobalt-factor III. Cobalt-sirohydrochlorin + S-Adenosyl-L-methionine <=> Cobalt-factor III + S-Adenosyl-L-homocysteine (R05808, EC 2.1.1.151). Catalysed by precorrin-2 C20-methyltransferase / precorrin-3B C17-methyltransferase: TPB0596_23920.
* Cobalt-precorrin 4 => Cobalt-precorrin 5A. Cobalt-precorrin 4 + S-Adenosyl-L-methionine <=> Cobalt-precorrin 5A + S-Adenosyl-L-homocysteine (R05810, EC 2.1.1.271). Catalysed by precorrin-4/cobalt-precorrin-4 C11-methyltransferase: cobM.
* Cobalt-precorrin 6 => Cobalt-dihydro-precorrin 6. Cobalt-precorrin 6 + NADH + H+ <=> Cobalt-dihydro-precorrin 6 + NAD+ (R05812, EC 1.3.1.106). Catalysed by precorrin-6A/cobalt-precorrin-6A reductase: cobK.
* Cobalt-dihydro-precorrin 6 => Cobalt-precorrin 7. Cobalt-dihydro-precorrin 6 + S-Adenosyl-L-methionine <=> Cobalt-precorrin 7 + S-Adenosyl-L-homocysteine + CO2 (R07774, EC 2.1.1.196). Catalysed by precorrin-6B C5,15-methyltransferase / cobalt-precorrin-6B C5,C15-methyltransferase: TPB0596_24020.
* Cobalt-precorrin 7 => Cobalt-precorrin 8. Cobalt-precorrin 7 + S-Adenosyl-L-methionine <=> Cobalt-precorrin 8 + S-Adenosyl-L-homocysteine (R07775, EC 2.1.1.289). Catalysed by precorrin-6B C5,15-methyltransferase / cobalt-precorrin-6B C5,C15-methyltransferase: TPB0596_24020.
* Cobalt-precorrin 8 <=> Cobyrinate (R05814, EC 5.4.99.60). Catalysed by precorrin-8X/cobalt-precorrin-8 methylmutase: cobH.
* Cobyrinate => Cob(II)yrinate a,c diamide. Cobyrinate + 2 L-Glutamine + 2 ATP + 2 H2O <=> Cob(II)yrinate a,c diamide + 2 L-Glutamate + 2 ADP + 2 Orthophosphate (R05815, EC 6.3.5.11). Catalysed by cobyrinic acid a,c-diamide synthase: cobB_1.
* 2-Methoxy-6-all-trans-polyprenyl-1,4-benzoquinol => 5-Methoxy-2-methyl-3-(all-trans-polyprenyl)benzene-1,4-diol. S-Adenosyl-L-methionine + 2-Methoxy-6-all-trans-polyprenyl-1,4-benzoquinol <=> S-Adenosyl-L-homocysteine + 5-Methoxy-2-methyl-3-(all-trans-polyprenyl)benzene-1,4-diol (R09737, EC 2.1.1.201). Catalysed by demethylmenaquinone methyltransferase / 2-methoxy-6-polyprenyl-1,4-benzoquinol methylase: menG.
* D-Fructose 6-phosphate => D-Mannose 6-phosphate. D-Mannose 6-phosphate <=> D-Fructose 6-phosphate (R00772, EC 5.3.1.8). Catalysed by mannose-6-phosphate isomerase: TPB0596_34330.
* D-Mannose 1-phosphate => GDP-mannose. GTP + D-Mannose 1-phosphate <=> Diphosphate + GDP-mannose (R00885, EC 2.7.7.13). Catalysed by mannose-1-phosphate guanylyltransferase: TPB0596_13390.
* D-Glucose 1-phosphate => UDP-glucose. UTP + D-Glucose 1-phosphate <=> Diphosphate + UDP-glucose (R00289, EC 2.7.7.9). Catalysed by UTP--glucose-1-phosphate uridylyltransferase: TPB0596_09760.
* UDP-glucose => UDP-glucuronate. UDP-glucose + H2O + 2 NAD+ <=> UDP-glucuronate + 2 NADH + 2 H+ (R00286, EC 1.1.1.22). Catalysed by UDPglucose 6-dehydrogenase: TPB0596_14770.
* 2-Oxo-3-hydroxy-4-phosphobutanoate <=> O-Phospho-4-hydroxy-L-threonine. O-Phospho-4-hydroxy-L-threonine + 2-Oxoglutarate <=> 2-Oxo-3-hydroxy-4-phosphobutanoate + L-Glutamate (R05085, EC 2.6.1.52). Catalysed by phosphoserine aminotransferase: serC (TPB0596_08570).
* Pyridoxine phosphate => Pyridoxal phosphate. Pyridoxine phosphate + Oxygen <=> Hydrogen peroxide + Pyridoxal phosphate (R00278, EC 1.4.3.5). Catalysed by pyridoxamine 5'-phosphate oxidase: pdxH (TPB0596_08590).
* Thiamin monophosphate => Thiamine. Thiamin monophosphate + H2O <=> Thiamine + Orthophosphate (R02135, EC 3.1.3.1). Catalysed by alkaline phosphatase: phoA.
* (2S)-2-Phospholactate => (2S)-Lactyl-2-diphospho-5'-guanosine. (2S)-2-Phospholactate + GTP <=> (2S)-Lactyl-2-diphospho-5'-guanosine + Diphosphate (R09397, EC 2.7.7.68). Catalysed by 2-phospho-L-lactate/phosphoenolpyruvate guanylyltransferase: cofC (TPB0596_16360).
* (2S)-Lactyl-2-diphospho-5'-guanosine + 7,8-Didemethyl-8-hydroxy-5-deazariboflavin => Coenzyme F420-0. 7,8-Didemethyl-8-hydroxy-5-deazariboflavin + (2S)-Lactyl-2-diphospho-5'-guanosine <=> Coenzyme F420-0 + GMP (R09398, EC 2.7.8.28). Catalysed by LPPG:FO 2-phospho-L-lactate transferase: cofD (TPB0596_34390).
* 3-Aminopropanal => beta-Alanine. 3-Aminopropanal + NAD+ + H2O <=> beta-Alanine + NADH + H+ (R00904, EC 1.2.1.3). Catalysed by aldehyde dehydrogenase (NAD+): TPB0596_40350.
* 8-Amino-7-(carboxyamino)nonanoate => Dethiobiotin. 8-Amino-7-(carboxyamino)nonanoate + ATP <=> Dethiobiotin + ADP + Orthophosphate (R12934, EC 6.3.3.3). Catalysed by dethiobiotin synthetase: bioD.
* L-Glutamate => gamma-L-Glutamyl-L-cysteine. ATP + L-Glutamate + L-Cysteine <=> ADP + Orthophosphate + gamma-L-Glutamyl-L-cysteine (R00894, EC 6.3.2.2). Catalysed by glutamate---cysteine ligase: gshA (TPB0596_00200).
* D-Ribose 5-phosphate + D-Glyceraldehyde 3-phosphate + L-Glutamine => Pyridoxal phosphate. D-Ribose 5-phosphate + D-Glyceraldehyde 3-phosphate + L-Glutamine <=> Pyridoxal phosphate + L-Glutamate + 3 H2O + Orthophosphate (R10089, EC 4.3.3.6). Catalysed by pyridoxal 5'-phosphate synthase pdxS subunit: pdxS (TPB0596_26670); pyridoxal 5'-phosphate synthase pdxT subunit: pdxT (TPB0596_26630).
* Chorismate => 4-Amino-4-deoxychorismate. Chorismate + L-Glutamine <=> 4-Amino-4-deoxychorismate + L-Glutamate (R01716, EC 2.6.1.85). Catalysed by para-aminobenzoate synthetase component II: TPB0596_00310; para-aminobenzoate synthetase component I: pabB (TPB0596_10600).
* 4-Amino-4-deoxychorismate => 4-Aminobenzoate. 4-Amino-4-deoxychorismate <=> 4-Aminobenzoate + Pyruvate (R05553, EC 4.1.3.38). Catalysed by 4-amino-4-deoxychorismate lyase: TPB0596_38860.
* Phylloquinone => Phylloquinol. Phylloquinone + NADH + H+ <=> Phylloquinol + NAD+ (R03816, EC 1.6.5.2). Catalysed by NAD(P)H dehydrogenase (quinone): TPB0596_22280, TPB0596_35230.
* Heme => Heme O. Heme + H2O + trans,trans-Farnesyl diphosphate <=> Heme O + Diphosphate (R07411, EC 2.5.1.141). Catalysed by heme o synthase: ctaB (TPB0596_19890).
* Heme O => Heme A. Heme O + H2O + 2 Acceptor <=> Heme A + 2 Reduced acceptor (R07412, EC 1.17.99.9). Catalysed by heme a synthase: TPB0596_19950.
* GTP => 7,8-Dihydroneopterin 3'-triphosphate. GTP + H2O <=> 7,8-Dihydroneopterin 3'-triphosphate + Formate (R00424, EC 3.5.4.16). Catalysed by GTP cyclohydrolase IA: folE.
* 4-Methyl-5-(2-phosphooxyethyl)thiazole + 4-Amino-5-hydroxymethyl-2-methylpyrimidine diphosphate => Thiamin monophosphate. 4-Amino-5-hydroxymethyl-2-methylpyrimidine diphosphate + 4-Methyl-5-(2-phosphooxyethyl)thiazole <=> Diphosphate + Thiamin monophosphate (R03223, EC 2.5.1.3). Catalysed by thiamine-phosphate pyrophosphorylase: thiE.
* Menaquinone => Menaquinol. Menaquinone + H+ + NADH <=> Menaquinol + NAD+ (R02964, EC 1.6.5.2). Catalysed by NAD(P)H dehydrogenase (quinone): TPB0596_22280, TPB0596_35230.
* NAD+ => NADP+. ATP + NAD+ <=> ADP + NADP+ (R00104, EC 2.7.1.23). Catalysed by NAD+ kinase: ppnK (TPB0596_22050).
* Dihydrofolate <=> Folate. Dihydrofolate + NAD+ <=> Folate + NADH + H+ (R02235, EC 1.5.1.3). Catalysed by dihydrofolate reductase: TPB0596_28270.
* Folate => Tetrahydrofolate. Tetrahydrofolate + 2 NAD+ <=> Folate + 2 NADH + 2 H+ (R00937, EC 1.5.1.3). Catalysed by dihydrofolate reductase: TPB0596_28270.
* Tetrahydrofolate <=> THF-L-glutamate. ATP + Tetrahydrofolate + L-Glutamate <=> ADP + Orthophosphate + THF-L-glutamate (R00942, EC 6.3.2.17). Catalysed by dihydrofolate synthase / folylpolyglutamate synthase: TPB0596_30740.
* Folate => Tetrahydrofolate. Tetrahydrofolate + 2 NADP+ <=> Folate + 2 NADPH + 2 H+ (R00940, EC 1.5.1.3). Catalysed by dihydrofolate reductase: TPB0596_28270.
* Dihydrofolate <=> Folate. Dihydrofolate + NADP+ <=> Folate + NADPH + H+ (R02236, EC 1.5.1.3). Catalysed by dihydrofolate reductase: TPB0596_28270.
* 4-Amino-5-hydroxymethyl-2-methylpyrimidine => 4-Amino-2-methyl-5-(phosphooxymethyl)pyrimidine. ATP + 4-Amino-5-hydroxymethyl-2-methylpyrimidine <=> ADP + 4-Amino-2-methyl-5-(phosphooxymethyl)pyrimidine (R03471, EC 2.7.1.49). Catalysed by hydroxymethylpyrimidine/phosphomethylpyrimidine kinase: thiD_1, thiD_2.
* Enzyme N6-(dihydrolipoyl)lysine <=> Enzyme N6-(lipoyl)lysine. Enzyme N6-(dihydrolipoyl)lysine + NAD+ <=> Enzyme N6-(lipoyl)lysine + NADH + H+ (R07618, EC 1.8.1.4). Catalysed by dihydrolipoyl dehydrogenase: TPB0596_40060.
* L-Methionine => S-Adenosyl-L-methionine. Orthophosphate + Diphosphate + S-Adenosyl-L-methionine <=> ATP + L-Methionine + H2O (R00177, EC 2.5.1.6). Catalysed by S-adenosylmethionine synthetase: metK (TPB0596_19280).
* Nicotinamide => Nicotinate. Nicotinamide + H2O <=> Nicotinate + Ammonia (R01268, EC 3.5.1.19). Catalysed by nicotinamidase/pyrazinamidase: TPB0596_32980.
* Nicotinate => Nicotinate D-ribonucleotide. Nicotinate D-ribonucleotide + Diphosphate + ADP + Orthophosphate <=> Nicotinate + 5-Phospho-alpha-D-ribose 1-diphosphate + ATP + H2O + H+ (R01724, EC 6.3.4.21). Catalysed by nicotinate phosphoribosyltransferase: pncB (TPB0596_32970).
* Cob(I)alamin => Cobamide coenzyme. ATP + Cob(I)alamin <=> Triphosphate + Cobamide coenzyme (R01492, EC 2.5.1.17). Catalysed by cob(I)alamin adenosyltransferase: TPB0596_33390; cob(I)alamin adenosyltransferase: cobO.
* L-Cysteine => [Enzyme]-S-sulfanylcysteine. [Enzyme]-cysteine + L-Cysteine <=> [Enzyme]-S-sulfanylcysteine + L-Alanine (R07460, EC 2.8.1.7). Catalysed by cysteine desulfurase: TPB0596_00210, TPB0596_15750.
* Reduced FMN => Dimethylbenzimidazole. Reduced FMN + Oxygen <=> Dimethylbenzimidazole + D-Erythrose 4-phosphate + H2O (R09083, EC 1.13.11.79). Catalysed by 5,6-dimethylbenzimidazole synthase: TPB0596_01590.
* 7,8-Dihydrobiopterin => Tetrahydrobiopterin. Tetrahydrobiopterin + NADP+ <=> 7,8-Dihydrobiopterin + NADPH + H+ (R11765, EC 1.5.1.3). Catalysed by dihydrofolate reductase: TPB0596_28270.
* THF-polyglutamate <=> THF-polyglutamate. ATP + THF-polyglutamate(n) + L-Glutamate <=> ADP + Orthophosphate + THF-polyglutamate(n+1) (R04241, EC 6.3.2.17). Catalysed by dihydrofolate synthase / folylpolyglutamate synthase: TPB0596_30740.

Modules complete in this genome:
* Tetrahydrofolate biosynthesis, GTP => THF (M00126)
* Adenine ribonucleotide biosynthesis, IMP => ADP,ATP (M00049)
* Pyrimidine ribonucleotide biosynthesis, UMP => UDP/UTP,CDP/CTP (M00052)
* NAD biosynthesis, aspartate => quinolinate => NAD (M00115)
* Coenzyme A biosynthesis, pantothenate => CoA (M00120)
* Biotin biosynthesis, pimeloyl-ACP/CoA => biotin (M00123)
* Siroheme biosynthesis, glutamyl-tRNA => siroheme (M00846)
* Lipoic acid biosynthesis, plants and bacteria, octanoyl-ACP => dihydrolipoyl-E2/H (M00881)
* Heme biosynthesis, bacteria, glutamyl-tRNA => coproporphyrin III => heme (M00926)
* Pyridoxal phosphate biosynthesis, R5P + glyceraldehyde-3P + glutamine => pyridoxal-P (M00916)
